One subsystem of Model Exported from COBRA Toolbox (FioSysBio/findtargetsweb_old), a genome-scale metabolic model of Pseudomonas aeruginosa PAO1: 11 reactions and 5 genes.
The model file names no subsystems; reactions are grouped by the subsystem or pathway that their identifiers have in BiGG, VMH, KEGG or MetaCyc, so a group may be only a fragment of its pathway.

- 6-phospho-D-glucono-1,5-lactone + H2O => 6-Phospho-D-gluconate + H+ in the cytoplasm. 6-phosphogluconolactonase (EC 3.1.1.31), encoded by pgl [PA3182].
- D-Glucose 6-phosphate => g6p__B in the cytoplasm. Glucose 6 phosphate isomerase (EC 5.1.3.15, 5.3.1.9), encoded by pgi [PA4732].
- g6p__B => D-Glucose 6-phosphate in the cytoplasm. Glucose 6 phosphate isomerase (EC 5.1.3.15, 5.3.1.9), encoded by pgi [PA4732].
- D-Ribulose 5-phosphate => D-Xylulose 5-phosphate in the cytoplasm. Ribulose 5-phosphate 3-epimerase (EC 5.1.3.1), encoded by rpe [PA0607].
- D-Xylulose 5-phosphate => D-Ribulose 5-phosphate in the cytoplasm. Ribulose 5-phosphate 3-epimerase (EC 5.1.3.1), encoded by rpe [PA0607].
- D-Ribulose 5-phosphate => Alpha-D-Ribose 5-phosphate in the cytoplasm. Ribose-5-phosphate isomerase (EC 5.3.1.6), encoded by rpiA [PA0330].
- Alpha-D-Ribose 5-phosphate => D-Ribulose 5-phosphate in the cytoplasm. Ribose-5-phosphate isomerase (EC 5.3.1.6), encoded by rpiA [PA0330].
- Alpha-D-Ribose 5-phosphate + D-Xylulose 5-phosphate => Glyceraldehyde 3-phosphate + Sedoheptulose 7-phosphate in the cytoplasm. Transketolase (EC 2.2.1.1), encoded by tktA [PA0548].
- Glyceraldehyde 3-phosphate + Sedoheptulose 7-phosphate => Alpha-D-Ribose 5-phosphate + D-Xylulose 5-phosphate in the cytoplasm. Transketolase (EC 2.2.1.1), encoded by tktA [PA0548].
- D-Erythrose 4-phosphate + D-Xylulose 5-phosphate => D-Fructose 6-phosphate + Glyceraldehyde 3-phosphate in the cytoplasm. Transketolase (EC 2.2.1.1), encoded by tktA [PA0548].
- D-Fructose 6-phosphate + Glyceraldehyde 3-phosphate => D-Erythrose 4-phosphate + D-Xylulose 5-phosphate in the cytoplasm. Transketolase (EC 2.2.1.1), encoded by tktA [PA0548].

Genes: pgi, pgl, rpe, rpiA, tktA

Subsystem: Pentose phosphate pathway